One subsystem of Model Exported from COBRA Toolbox (Diogo-Antunes/MastersProject), a genome-scale metabolic model of an organism or community that the file does not name: 5 reactions and 12 genes.

1. ATP synthase (four protons for one ATP), EC 7.1.2.2, 3.6.3.14
   ADP [cytosol] + 4 H+ [extracellular] + Phosphate [cytosol] <-> ATP [cytosol] + H2O-H2O [cytosol] + 3 H+ [cytosol]
   Genes: BZO99_RS03815 and BZO99_RS03810 and BZO99_RS03805 and BZO99_RS03800 and BZO99_RS03795 and BZO99_RS03790 and BZO99_RS03785 and BZO99_RS03780
   Evidence: PMID 23974365, 32194617, 26970054, 25527553

2. Inorganic diphosphatase, EC 3.6.1.1
   H2O-H2O + Diphosphate -> H+ + 2 Phosphate  (cytosol)
   Genes: BZO99_RS03560
   Evidence: PMID 23974365, 32194617, 26970054, 29147021, 25527553, 30625152

3. Malic enzyme (NAD), EC 1.1.1.38, 1.1.1.39
   L-Malate + Nicotinamide-adenine-dinucleotide -> CO2 + Nicotinamide-adenine-dinucleotide-reduced + Pyruvate  (cytosol)
   Genes: BZO99_RS04985
   Evidence: PMID 26970054, 25527553, 29020004

4. NADH oxidase, EC 1.6.3.1, 1.6.3.3
   H+ + Nicotinamide-adenine-dinucleotide-reduced + O2-O2 -> Hydrogen-peroxide + Nicotinamide-adenine-dinucleotide  (cytosol)
   Genes: BZO99_RS07070 or BZO99_RS04725
   Evidence: PMID 23974365, 26970054, 25527553

5. NADH oxidase H2O forming, EC 1.6.3.4
   2 H+ + 2 Nicotinamide-adenine-dinucleotide-reduced + O2-O2 -> 2 H2O-H2O + 2 Nicotinamide-adenine-dinucleotide  (cytosol)
   Genes: BZO99_RS04725 or BZO99_RS07070
   Evidence: PMID 23974365, 26970054, 25527553

Subsystem: Energy Production and Conversion: Anaplerotic Reactions